Terpenoid backbone biosynthesis in Spiroplasma apis B31
Subsystem of KBase model GCF_000500935.1, a genome-scale metabolic model of Spiroplasma apis B31. It holds 12 reactions and 5 genes.
The model file names no subsystems; reactions are grouped by the subsystem or pathway that their identifiers have in BiGG, VMH, KEGG or MetaCyc, so a group may be only a fragment of its pathway.

reaction | equation | compartment | EC | gene rule | PMID
rxn04996_c0: dimethyallyl diphosphate:NADP+ oxidoreductase | NADPH + H+ + 1-Hydroxy-2-methyl-2-butenyl 4-diphosphate -> H2O + NADP + DMAPP | cytosol | 1.17.1.2 | SAPIS_RS03525 | -
rxn01213_c0: Dimethylallyl-diphosphate:isopentenyl-diphosphate | Isopentenyldiphosphate + DMAPP -> PPi + H+ + Geranyldiphosphate | cytosol | 2.5.1.1 | - | -
rxn01466_c0: Geranyl-diphosphate:isopentenyl-diphosphate geranyltrans-transferase | Isopentenyldiphosphate + Geranyldiphosphate -> PPi + H+ + Farnesyldiphosphate | cytosol | 2.5.1.10 | - | -
rxn09345_c0: Undecaprenyl diphosphate synthase | 8 Isopentenyldiphosphate + Farnesyldiphosphate <-> 8 PPi + 8 H+ + Bactoprenyl diphosphate | cytosol | 2.5.1.31 | SAPIS_RS03635 | -
rxn13477_c0: (2E,6E)-farnesyl-diphosphate:isopentenyl-diphosphate farnesyltranstransferase (adding 3 isopentenyl units) | 3 Isopentenyldiphosphate + Farnesyldiphosphate -> 3 PPi + 3 H+ + all-trans-Hexaprenyl diphosphate | cytosol | 2.5.1.83 | - | -
rxn03958_c0: 1-Deoxy-D-xylulose-5-phosphate isomeroreductase | NADP + 2-C-methyl-D-erythritol4-phosphate <-> NADPH + H+ + 1-deoxy-D-xylulose5-phosphate | cytosol | 1.1.1.267 | SAPIS_RS03625 | -
rxn08352_c0: 1-hydroxy-2-methyl-2-(E)-butenyl 4-diphosphate reductase (dmpp) | NADH + H+ + 1-Hydroxy-2-methyl-2-butenyl 4-diphosphate -> H2O + NAD + DMAPP | cytosol | 1.17.1.2 | SAPIS_RS03525 | -
rxn08756_c0: isopentenyl-diphosphate:NAD+ oxidoreductase | NADH + H+ + 1-Hydroxy-2-methyl-2-butenyl 4-diphosphate -> H2O + NAD + Isopentenyldiphosphate | cytosol | 1.17.1.2 | SAPIS_RS03525 | -
rxn04113_c0: isopentenyl-diphosphate:NAD(P)+ oxidoreductase | NADPH + H+ + 1-Hydroxy-2-methyl-2-butenyl 4-diphosphate -> H2O + NADP + Isopentenyldiphosphate | cytosol | 1.17.1.2 | SAPIS_RS03525 | -
rxn03907_c0: CTP: 2-C-Methyl-D-erythritol 4-phosphate cytidylyltransferase | CTP + 2-C-methyl-D-erythritol4-phosphate -> PPi + 4--cytidine5-diphospho-2-C-methyl-D-erythritol | cytosol | 2.7.7.60 | - | -
rxn03908_c0: ATP:4-(Cytidine 5'-diphospho)-2-C-methyl-D-erythritol 2-phosphotransferase | ATP + 4--cytidine5-diphospho-2-C-methyl-D-erythritol <-> ADP + H+ + 2-phospho-4--cytidine5-diphospho-2-C-methyl-D-erythritol | cytosol | 2.7.1.148 | SAPIS_RS05055 | -
rxn03910_c0: 2-Phospho-4-(cytidine 5'-diphospho)-2-C-methyl-D-erythritol CMP-lyase (cyclizing) | 2-phospho-4--cytidine5-diphospho-2-C-methyl-D-erythritol <-> CMP + 2-C-methyl-D-erythritol2-4-cyclodiphosphate | cytosol | 4.6.1.12 | SAPIS_RS04975 | -

Genes: SAPIS_RS03525, SAPIS_RS03625, SAPIS_RS04975, SAPIS_RS05055, SAPIS_RS03635